Others in Escherichia coli DEC4B
Subsystem of AGORA2 Escherichia coli DEC4B, a genome-scale metabolic model of Escherichia coli DEC4B, version 2.01. It holds 6 reactions and 8 genes.

- L-Carnitinyl-CoA <=> crotonobetainyl-CoA + H2O in the cytosol. Carnityl-CoA dehydratse (EC 4.2.1.149), encoded by WP_001303785.1 or BC31_RS01340.
- 2,3-Dihydroxybenzoate + ATP + H+ => (2,3-Dihydroxybenzoyl)adenylate + Diphosphate in the cytosol. 2,3-dihydroxybenzoate adenylate synthase (EC 2.7.7.58), encoded by BC31_RS23645.
- L-Arginyl-Protein + H2O + H+ <=> Ammonium + Protein L-citrulline in the cytosol. Protein arginine iminohydrolase, encoded by BC31_RS23975.
- NADP+ + Protein dithiol <=> H+ + NADPH + Protein disulfide in the cytosol. NADPH protein-disulfide oxidoreductase, encoded by BC31_RS02685.
- ATP + Dephospho-CoA + H+ <=> Adenine + 2-(5-triphosphoribosyl)-3-dephospho-CoA in the cytosol. triphosphoribosyl-dephospho-CoA synthase, encoded by WP_001295473.1 or BC31_RS11325.
- H2O + Peptide-L-methionine + Oxidized thioredoxin <=> Peptide-L-methionine (R)-S-oxide + Reduced thioredoxin in the cytosol. Peptide-methionine thioredoxin-disulfide S-oxidoreductase, encoded by BC31_RS15920.

Genes: WP_001303785.1, BC31_RS01340, BC31_RS23645, BC31_RS23975, BC31_RS02685, WP_001295473.1, BC31_RS11325, BC31_RS15920